One subsystem of 1249652.3 (emmamglass/Bacterial_Pathogens_GENRE_Database), a genome-scale metabolic model of Ehrlichia chaffeensis str. Jax: 19 reactions and 19 genes.
The model file names no subsystems; reactions are grouped by the subsystem or pathway that their identifiers have in BiGG, VMH, KEGG or MetaCyc, so a group may be only a fragment of its pathway.
Identifiers like echa:ECHHL_0261 are KEGG genes, often of other species, which seem to stand in for this genome's matching genes.

- O2 + 4 H+ + 4 Fe2+ ⇌ 4 fe3 + 2 H2O in the cytosol. Ferroxidase, Iron Ii:Oxygen Oxidoreductase (EC 1.16.3.1), encoded by echa:ECHHL_0261.
- Mg-Protoporphyrin IX 13-monomethyl ester + H2O + A ⇌ 13(1)-Hydroxy-Mg-protoporphyrin IX 13-monomethyl ester + AH2 in the cytosol. rxn11665, encoded by pft:JBW_01269 or cpas:Clopa_3724 or dti:Desti_0268.
- 13(1)-Hydroxy-Mg-protoporphyrin IX 13-monomethyl ester + A ⇌ 13(1)-Oxo-Mg-protoporphyrin IX 13-monomethyl ester + AH2 in the cytosol. rxn11666, encoded by pft:JBW_01269 or cpas:Clopa_3724 or dti:Desti_0268.
- 13(1)-Oxo-Mg-protoporphyrin IX 13-monomethyl ester + A ⇌ Divinylprotochlorophyllide + AH2 in the cytosol. rxn11667, encoded by pft:JBW_01269 or cpas:Clopa_3724 or dti:Desti_0268.
- L-Glutamate1-semialdehyde ⇌ 5-Aminolevulinate in the cytosol. (S)-4-Amino-5-oxopentanoate 4,5-aminomutase (EC 5.4.3.8), encoded by snr:SNOUR_37845.
- 2 5-Aminolevulinate → 2 H2O + H+ + Porphobilinogen in the cytosol. 5-Aminolevulinate hydro-lyase(adding 5-aminolevulinate and (EC 4.2.1.24), encoded by ech:ECH_0821.
- 4 Porphobilinogen + H2O → 4 NH3 + Hydroxymethylbilane in the cytosol. (4-[2-carboxyethyl]-3-[carboxymethyl]pyrrol-2-yl)methyltransferase (hydrolysing) (EC 2.5.1.61, 4.3.1.8), encoded by ech:ECH_0701.
- Hydroxymethylbilane ⇌ UroporphyrinogenIII + H2O in the cytosol. Hydroxymethylbilane hydro-lyase(cyclizing) (EC 4.2.1.75), encoded by ech:ECH_0480.
- 4 H+ + UroporphyrinogenIII → 4 CO2 + CoproporphyrinogenIII in the cytosol. Uroporphyrinogen Iii Decarboxylase (EC 4.1.1.37), encoded by echa:ECHHL_0001.
- CoproporphyrinogenIII + O2 + 2 H+ → 2 CO2 + ProtoporphyrinogenIX + 2 H2O in the cytosol. Coproporphyrinogen Iii Oxidase (EC 1.3.3.3), encoded by echa:ECHHL_0517 or ech:ECH_0591.
- 3 O2 + 2 ProtoporphyrinogenIX ⇌ 6 H2O + 2 Protoporphyrin in the cytosol. Protoporphyrinogen-IX:oxygen oxidoreductase (EC 1.3.3.4), no gene assigned.
- Protoporphyrin + Fe2+ ⇌ Heme + 2 H+ in the cytosol. FCLT (EC 4.99.1.1), encoded by ech:ECH_0395.
- H2O + Heme + Farnesyldiphosphate ⇌ hemeO + PPi + H+ in the cytosol. Heme O Biosynthesis (EC 2.5.1.-), encoded by ech:ECH_1004.
- hemeO ⇌ hemeA in the cytosol. rxn05121, encoded by ech:ECH_0294.
- Mg + H2O + ATP + Protoporphyrin ⇌ Mg-protoporphyrin IX + ADP + Phosphate + 3 H+ in the cytosol. Magnesium-protoporphyrin IX chelatase (EC 6.6.1.1), encoded by pfg:AB870_05610.
- alpha-Ribazole 5'-phosphate + H2O → alpha-Ribazole + Phosphate in the cytosol. alpha-ribazole 5-phosphate phosphatase (EC 3.1.3.73), encoded by kre:GWK63_00375.
- Co2+ + Sirohydrochlorin ⇌ Cobalt-precorrin 2 + 2 H+ in the cytosol. Anaerobic Cobalt Chelatase (EC 4.99.1.3), encoded by kal:KALB_1452.
- tRNA-Glu + ATP + L-Glutamate ⇌ L-Glutamyl-tRNA-Glu + PPi + AMP + H+ in the cytosol. Glutamate--Trna Ligase (EC 6.1.1.17, 6.1.1.24), encoded by ech:ECH_0605 or echj:ECHJAX_0886.
- UroporphyrinogenI + 4 H+ → CoproporphyrinogenI + 4 CO2 in the cytosol. RXN-10642 (EC 4.1.1.37), encoded by echa:ECHHL_0001.

Genes: echa:ECHHL_0261, echa:ECHHL_0517, ech:ECH_0591, ech:ECH_0701, pft:JBW_01269, cpas:Clopa_3724, dti:Desti_0268, ech:ECH_0395, ech:ECH_0821, snr:SNOUR_37845, kre:GWK63_00375, kal:KALB_1452, ech:ECH_0480, ech:ECH_1004, ech:ECH_0605, echj:ECHJAX_0886, ech:ECH_0294, pfg:AB870_05610, echa:ECHHL_0001

Subsystem: Porphyrin and chlorophyll metabolism